One subsystem of Draft network from bsub, a genome-scale metabolic model of Ralstonia pseudosolanacearum GMI1000: 53 reactions and 41 genes.

1. methylenetetrahydrofolate dehydrogenase NADP, EC 1.5.1.5
   5 10 Methylenetetrahydrofolate + NADP+ <-> Nicotinamide adenine dinucleotide phosphate reduced + 5 10 Methenyltetrahydrofolate  (cytosol)
   Genes: RSc1596

2. methenyltetrahydrofolate cyclohydrolase, EC 3.5.4.9
   5 10 Methenyltetrahydrofolate + H2O <-> 10 Formyltetrahydrofolate + H  (cytosol)
   Genes: RSc1596

3. formyltetrahydrofolate deformylase, EC 3.5.1.10
   10 Formyltetrahydrofolate + H2O -> Formate + H + 5 6 7 8 Tetrahydrofolate  (cytosol)
   Genes: RSc1873

4. dihydrofolate reductase, EC 1.5.1.3
   7 8 Dihydrofolate + Nicotinamide adenine dinucleotide phosphate reduced + H <-> NADP+ + 5 6 7 8 Tetrahydrofolate  (cytosol)
   Genes: RSc0946

5. Nicotinamide ribonucleotide phosphohydrolase, EC 3.1.3.5
   NMN + H2O <-> Phosphate + N Ribosylnicotinamide  (cytosol)

6. 3 4 Dihydroxy 2 butanone 4 phosphate synthase, EC 4.1.99.12
   D Ribulose 5 phosphate -> H + 3 4 dihydroxy 2 butanone 4 phosphate + Formate  (cytosol)
   Genes: RSc0713

7. riboflavin synthase, EC 2.5.1.9
   3 4 dihydroxy 2 butanone 4 phosphate + 4 1 D Ribitylamino 5 aminouracil -> 2 H2O + 6 7 Dimethyl 8 1 D ribityl lumazine + Phosphate  (cytosol)
   Genes: RSc0714 and RSc0712

8. riboflavin synthase, EC 2.5.1.9
   2 6 7 Dimethyl 8 1 D ribityl lumazine -> Riboflavin + 4 1 D Ribitylamino 5 aminouracil  (cytosol)
   Genes: RSc0714 and RSc0712

9. riboflavin kinase, EC 2.7.1.26
   ATP + Riboflavin -> ADP + H + flavin mononucleotide  (cytosol)
   Genes: (no_ortholog) or (RSc2457)

10. FMN adenylyltransferase, EC 2.7.7.2
   ATP + H + flavin mononucleotide <-> FAD + Diphosphate  (cytosol)
   Genes: RSc2457

11. trans hexaprenyltranstransferase, EC 2.5.1.30
   all trans Hexaprenyl diphosphate + Isopentenyl diphosphate -> all trans Heptaprenyl diphosphate + Diphosphate  (cytosol)
   Genes: no_ortholog and RSc2823

12. glutamate 1 semialdehyde aminotransferase, EC 5.4.3.8
   L Glutamate 1 semialdehyde -> 5 Amino 4 oxopentanoate  (cytosol)
   Genes: (no_ortholog) or (RSc0666)

13. porphobilinogen synthase, EC 4.2.1.24
   2 5 Amino 4 oxopentanoate -> Porphobilinogen + H + 2 H2O  (cytosol)
   Genes: RSc2989

14. hydroxymethylbilane synthase, EC 4.3.1.8
   H2O + 4 Porphobilinogen -> 4 Ammonium + Hydroxymethylbilane  (cytosol)
   Genes: RSc2357

15. phosphopantothenate cysteine ligase, EC 6.3.2.5
   L Cysteine + D 4 Phosphopantothenate + CTP -> H + CDP + Phosphate + N R 4 Phosphopantothenoyl L cysteine  (cytosol)
   Genes: RSc2461

16. phosphopantothenoylcysteine decarboxylase, EC 4.1.1.36
   H + N R 4 Phosphopantothenoyl L cysteine -> Pantetheine 4 phosphate + CO2  (cytosol)
   Genes: RSc2461

17. pantetheine phosphate adenylyltransferase, EC 2.7.7.3
   ATP + Pantetheine 4 phosphate + H <-> Diphosphate + Dephospho CoA  (cytosol)
   Genes: RSc0390

18. dephospho CoA kinase, EC 2.7.1.24
   ATP + Dephospho CoA -> H + CoA + ADP  (cytosol)
   Genes: RSc2828

19. adenosylmethionine 8 amino 7 oxononanoate transaminase, EC 2.6.1.62
   8 Amino 7 oxononanoate + S Adenosyl L methionine <-> S Adenosyl 4 methylthio 2 oxobutanoate + 7 8 Diaminononanoate  (cytosol)
   Genes: RSc1477

20. dethiobiotin synthase, EC 6.3.3.3
   7 8 Diaminononanoate + ATP + CO2 -> 3 H + ADP + Phosphate + Dethiobiotin  (cytosol)
   Genes: RSc1479

21. Biotin synthase, EC 2.8.1.6
   2 Sulfur S + Dethiobiotin -> Biotin + Hydrogen sulfide + H  (cytosol)
   Genes: RSc0266

22. Heme B synthesis reaction, EC 4.99.1.1
   Fe2 + Protoporphyrin -> Protoheme + H  (cytosol)
   Genes: RSc2643

23. Heme D synthase
   Protoheme + 2 H2O -> Heme D + 5 H  (cytosol)

24. Heme C synthase
   2 L Cysteine + Protoheme -> 3 H + Heme C  (cytosol)

25. uroporphyrinogen methyltransferase, EC 2.1.1.107
   2 S Adenosyl L methionine + Uroporphyrinogen III -> 2 S Adenosyl L homocysteine + dihydrosirohydrochlorin + 2 H  (cytosol)
   Genes: (no_ortholog) or (RSc2420)

26. aspartate 1 decarboxylase, EC 4.1.1.11
   H + L Aspartate -> CO2 + beta Alanine  (cytosol)
   Genes: RSc2731

27. pantothenate synthase, EC 6.3.2.1
   R Pantoate + beta Alanine + ATP -> R Pantothenate + Diphosphate + H + AMP  (cytosol)
   Genes: RSc2387

28. GTP cyclohydrolase II, EC 3.5.4.25
   GTP + 3 H2O -> Diphosphate + Formate + 2 H + 2 5 Diamino 6 hydroxy 4 5 phosphoribosylamino pyrimidine  (cytosol)
   Genes: RSc0713

29. diaminohydroxyphosphoribosylaminopyrimidine deaminase, EC 3.5.4.26
   H2O + 2 5 Diamino 6 hydroxy 4 5 phosphoribosylamino pyrimidine + H -> Ammonium + 5 Amino 6 5 phosphoribosylamino uracil  (cytosol)
   Genes: RSc0715

30. 5 amino 6 5 phosphoribosylamino uracil reductase, EC 1.1.1.193
   H + 5 Amino 6 5 phosphoribosylamino uracil + Nicotinamide adenine dinucleotide phosphate reduced -> 5 Amino 6 5 phosphoribitylamino uracil + NADP+  (cytosol)
   Genes: RSc0715

31. pyrimidine phosphatase, EC 3.1.3.-, 3.1.3.104
   5 Amino 6 5 phosphoribitylamino uracil + H2O -> Phosphate + 4 1 D Ribitylamino 5 aminouracil  (cytosol)

32. uroporphyrinogen decarboxylase uroporphyrinogen III, EC 4.1.1.37
   Uroporphyrinogen III + 4 H -> 4 CO2 + Coproporphyrinogen III  (cytosol)
   Genes: RSc3303

33. coproporphyrinogen oxidase, EC 1.3.3.3
   2 H + Coproporphyrinogen III + O2 -> 2 CO2 + Protoporphyrinogen IX + 2 H2O  (cytosol)
   Genes: (RSc2161) or (no_ortholog)

34. nicotinamide nucleotide adenylyltransferase, EC 2.7.7.1
   ATP + NMN + H <-> Diphosphate + NAD+  (cytosol)
   Genes: RSc2193

35. L aspartate oxidase, EC 1.4.3.16
   O2 + H2O + L Aspartate -> Oxaloacetate + Ammonium + Hydrogen peroxide  (cytosol)
   Genes: RSc2447

36. Lumped reaction for synthesis of pime
   H + Pyruvate + 2 H2O + Oxaloacetate -> Pimelate + 3 O2  (cytosol)

37. L aspartate oxidase, EC 1.4.3.16
   O2 + L Aspartate -> Hydrogen peroxide + Iminoaspartate + H  (cytosol)
   Genes: RSc2447

38. quinolinate synthase, EC 2.5.1.72
   Dihydroxyacetone phosphate + Iminoaspartate -> 2 H2O + Quinolinate + Phosphate  (cytosol)
   Genes: RSc2449

39. nicotinate nucleotide diphosphorylase carboxylating, EC 2.4.2.19
   2 H + Quinolinate + 5 Phospho alpha D ribose 1 diphosphate -> Diphosphate + CO2 + Nicotinate D ribonucleotide  (cytosol)
   Genes: RSc2448

40. nicotinate nucleotide adenylyltransferase, EC 2.7.7.18
   ATP + Nicotinate D ribonucleotide + H <-> Diphosphate + Deamino NAD  (cytosol)
   Genes: RSc2193

41. S adenosylmethione2 demthylmenaquinone methyltransferase menaquinone 7
   Nicotinamide adenine dinucleotide phosphate reduced + S Adenosyl L methionine + 2 Demethylmenaquinone 7 -> S Adenosyl L homocysteine + NADP+ + Menaquinol 7  (cytosol)
   Genes: RSc0458

42. 3 methyl 2 oxobutanoate hydroxymethyltransferase, EC 2.1.2.11
   H2O + 3 Methyl 2 oxobutanoate + 5 10 Methylenetetrahydrofolate -> 5 6 7 8 Tetrahydrofolate + 2 Dehydropantoate  (cytosol)
   Genes: RSc2630

43. 2 amino 4 hydroxy 6 hydroxymethyldihydropteridine diphosphokinase, EC 2.7.6.3
   ATP + 2 Amino 4 hydroxy 6 hydroxymethyl 7 8 dihydropteridine -> AMP + H + 2 Amino 4 hydroxy 6 hydroxymethyl 7 8 dihydropteridine diphosphate  (cytosol)
   Genes: RSc2628

44. dihydropteroate synthase, EC 2.5.1.15
   2 Amino 4 hydroxy 6 hydroxymethyl 7 8 dihydropteridine diphosphate + 4 Aminobenzoate -> Diphosphate + Dihydropteroate  (cytosol)
   Genes: RSc1527

45. dihydrofolate synthase, EC 6.3.2.12
   Dihydropteroate + L Glutamate + ATP -> H + 7 8 Dihydrofolate + Phosphate + ADP  (cytosol)
   Genes: RSc1979

46. dihydrofolate reductase, EC 1.5.1.3
   7 8 Dihydrofolate + NADP+ <-> Nicotinamide adenine dinucleotide phosphate reduced + Folate  (cytosol)
   Genes: RSc0946

47. 4 amino 4 deoxychorismate synthase, EC 2.6.1.85
   L Glutamine + Chorismate -> 4 amino 4 deoxychorismate + L Glutamate  (cytosol)
   Genes: RSc2881 and RSc2882

48. GTP cyclohydrolase I, EC 3.5.4.16
   GTP + H2O -> H + 2 Amino 4 hydroxy 6 erythro 1 2 3 trihydroxypropyl dihydropteridine triphosphate + Formate  (cytosol)
   Genes: RSc1387

49. 4 amino 5 hydroxymethyl 2 methylpyrimidine synthetase
   H2O + 5 amino 1 5 phospho D ribosyl imidazole -> 0.5 O2 + Glycolaldehyde + Phosphate + 4 Amino 5 hydroxymethyl 2 methylpyrimidine  (cytosol)
   Genes: RSc0113

50. hydroxymethylpyrimidine kinase ATP, EC 2.7.1.49
   4 Amino 5 hydroxymethyl 2 methylpyrimidine + ATP -> ADP + H + 4 Amino 2 methyl 5 phosphomethylpyrimidine  (cytosol)
   Genes: (RSc0100) or (no_ortholog)

51. phosphomethylpyrimidine kinase, EC 2.7.4.7
   ATP + 4 Amino 2 methyl 5 phosphomethylpyrimidine -> ADP + 2 Methyl 4 amino 5 hydroxymethylpyrimidine diphosphate  (cytosol)
   Genes: (RSc0100) or (no_ortholog)

52. thiamine phosphate diphosphorylase, EC 2.5.1.3
   H + 2 Methyl 4 amino 5 hydroxymethylpyrimidine diphosphate + 4 Methyl 5 2 phosphoethyl thiazole -> Thiamin monophosphate + Diphosphate  (cytosol)
   Genes: RSp0984

53. thiamine phosphate kinase, EC 2.7.4.16
   Thiamin monophosphate + ATP -> Thiamine diphosphate + ADP  (cytosol)
   Genes: RSc2768

Genes: RSc2387, RSc1596, RSc0715, RSc0713, RSc0390, no_ortholog, RSc2823, RSc0666, RSc1479, RSc2461, RSc2457, RSc2768, RSc2161, RSc1477, RSp0984, RSc2643, RSc0266, RSc2420, RSc2731, RSc3303, RSc2193, RSc2828, RSc2447, RSc1873, RSc1979, RSc0946, RSc0100, RSc0458, RSc2989, RSc2630, RSc2449, RSc2357, RSc1527, RSc2448, RSc2628, RSc2881, RSc2882, RSc1387, RSc0113, RSc0714, RSc0712

Subsystem: Coenzymes and prosthetic groups